Reactions with no subsystem in Gordonibacter massiliensis Marseille P2775
Subsystem of EMBL GEMs Gordonibacter massiliensis Marseille P2775, a genome-scale metabolic model of Gordonibacter massiliensis Marseille P2775. It holds 16 reactions and 14 genes.

reaction | equation | compartment | EC | gene rule | PMID
Alcohol dehydrogenase (propanol) | NAD+ + 1-Propanol ⇌ H+ + NADH + Propanal | cytosol | 1.1.1.202 | WP_080143695.1 | -
Cysteine transaminase irreversible | L-Glutamate + Mercaptopyruvate → 2-Oxoglutarate + L-Cysteine | cytosol | 2.6.1.3 | WP_080143605.1 | -
Cysteine lyase (nadph) | L-Cysteine + H+ + NADPH → L-Alanine + Hydrogen sulfide + NADP+ | cytosol | - | WP_080143177.1 | -
Biomass reaction | 0.000215957 10-Formyltetrahydrofolate + 0.497466 L-Alanine + 0.000215957 S-Adenosyl-L-methionine + 0.286451 L-Arginine + 0.233442 L-Asparagine + 0.233442 L-Aspartate + 52.4155 ATP + 0.00504062 Calcium + 0.00504062 Chloride + 0.000557809 CoA + 9.68419e-05 Co2+ + 0.129292 CTP + 0.000686609 Cu2+ + 0.0886878 L-Cysteine + 0.0253397 DATP + 0.0261638 DCTP + 0.0261638 DGTP + 0.0253397 DTTP + 0.000215957 FAD + 0.00650293 Fe2+ + 0.00756142 Fe3+ + 0.254849 L-Glutamine + 0.254849 L-Glutamate + 0.59329 Glycine + 0.208303 GTP + 47.0666 H2O + 0.0917461 L-Histidine + 0.281354 L-Isoleucine + 0.189029 Potassium + 0.436303 L-Leucine + 0.332324 L-Lysine + 0.148832 L-Methionine + 0.00840103 Magnesium + 0.000215957 5,10-Methylenetetrahydrofolate + 0.000669178 Mn2+ + 9.68419e-05 Menaquinol 8 + 0.00177318 NAD+ + 0.000432883 NADP+ + 0.179414 L-Phenylalanine + 0.214074 L-Proline + 0.000215957 Pyridoxal 5'-phosphate + 0.000215957 Riboflavin + 0.208977 L-Serine + 0.004201 Sulfate + 0.000215957 5,6,7,8-Tetrahydrofolate + 0.000215957 Thiamine diphosphate + 0.245675 L-Threonine + 0.0550478 L-Tryptophan + 0.133541 L-Tyrosine + 0.0968419 Undecaprenyl-diphospho-N-acetylmuramoyl-(N-acetylglucosamine)-L-ala-D-glu-meso-2,6-diaminopimeloyl-D-ala-D-ala + 0.139553 UTP + 0.409798 L-Valine + 0.000330231 Zinc → 52.2462 ADP + 52.2462 H+ + 52.242 Phosphate + 0.749462 Diphosphate | cytosol | - | - | -
3 hydroxyacyl CoA dehydratase  3 hydroxydodecanoyl CoA | (S)-3-Hydroxydodecanoyl-CoA ⇌ H2O + Trans Dodec 2 enoyl CoA | cytosol | - | WP_080143264.1 | -
Glutathione peroxidase | Oxidized glutathione + 2 H2O ⇌ 2 Reduced glutathione + Hydrogen peroxide | extracellular space | - | WP_080144529.1 | -
3 hydroxyacyl CoA dehydrogenase  acetoacetyl CoA | Acetoacetyl-CoA + H+ + NADH ⇌ NAD+ + S 3 Hydroxybutyryl CoA | cytosol | - | - | -
3 hydroxyacyl CoA dehydratase  3 hydroxybutanoyl CoA | S 3 Hydroxybutyryl CoA ⇌ Crotonoyl-CoA + H2O | cytosol | - | WP_080143264.1 | -
IMP cyclohydrolase | 5-Formamido-1-(5-phospho-D-ribosyl)imidazole-4-carboxamide → H2O + IMP | cytosol | 3.5.4.10 | WP_080143595.1 | -
Acetohydroxy acid isomeroreductase | (S)-2-Acetolactate + H+ + NADPH → (R)-2,3-Dihydroxy-3-methylbutanoate + NADP+ | cytosol | 1.1.1.86 | WP_080143296.1 | -
NADH oxidase | H+ + NADH + O2 → Hydrogen peroxide + NAD+ | cytosol | 1.6.3.3 | WP_080142661.1 and WP_080143315.1 | -
Phosphoglycerate kinase | 3-Phospho-D-glyceroyl phosphate + ADP ⇌ 3-Phospho-D-glycerate + ATP | cytosol | - | WP_080142960.1 | -
Xylose isomerase | D-Fructose → D-Glucose | cytosol | 5.3.1.5 | - | -
Acetaldehyde:ferredoxin oxidoreductase | Acetaldehyde + H2O + Ferredoxin (oxidized form 4:2) → Acetate + 3 H+ + Ferredoxin (reduced form 4:2) | cytosol | - | WP_080143897.1 or WP_080144756.1 | -
Ferredoxin : nadp reductase | H+ + NADH + 2 NADP+ + Ferredoxin (reduced form 4:2) → NAD+ + 2 NADPH + Ferredoxin (oxidized form 4:2) | cytosol | - | WP_080143767.1 | -
Pyruvate synthase | CoA + Pyruvate + Ferredoxin (oxidized form 4:2) ⇌ Acetyl-CoA + CO2 + H+ + Ferredoxin (reduced form 4:2) | cytosol | - | WP_080142491.1 | -